A KEGG organism pathway
Organism: Mycolicibacterium smegmatis INHR2 (Prokaryotes > Bacteria > Actinomycetota > Mycolicibacterium)
Derived from the reference map by orthology, which does not show that the pathway is active here.

Reactions
Dolichyl phosphate D-mannose + [Protein]-L-serine <=> Dolichyl phosphate + G13027 (R07620, EC 2.4.1.109). Catalysed by dolichyl-phosphate-mannose-protein mannosyltransferase: LI98_26930.

This pathway is Other types of O-glycan biosynthesis - Mycolicibacterium smegmatis INHR2.
KEGG pathway msh00514
Class: Metabolism > Glycan biosynthesis and metabolism
